One subsystem of Caccovivens_sp944383685_corn_gapFilled_adapted (ParkinsonLab/Chicken_microbiome), a genome-scale metabolic model of an organism or community that the file does not name: 32 reactions and 2 genes.

reaction | equation | compartment | EC | gene rule | PMID
Butyryl-[acyl-carrier protein]:malonyl-CoA C-acyltransferase(decarboxylating, oxoacyl- and enoyl-reducing) | H+ + NADH + But-2-enoyl-[acyl-carrier protein] => NAD + Butyryl-ACP | cytosol | 2.3.1.85, 2.3.1.86 | k141_49_1975_599 | -
butyryl-[acyl-carrier protein]:malonyl-[acyl-carrier-protein] C-acyltransferase (decarboxylating) | H+ + Butyryl-ACP + Malonyl-acyl-carrierprotein- => CO2 + 3-Oxohexanoyl-[acp] + ACP | cytosol | 2.3.1.85, 2.3.1.86 | k141_49_1975_599 | -
(3R)-3-Hydroxyhexanoyl-[acyl-carrier-protein]:NADP+ oxidoreductase | NADP + D-3-Hydroxyhexanoyl-[acp] <=> H+ + NADPH + 3-Oxohexanoyl-[acp] | cytosol | 2.3.1.85, 2.3.1.86 | k141_49_1975_599 | -
Dodecanoyl-[acyl-carrier protein]:malonyl-CoA C-acyltransferase(decarboxylating, oxoacyl- and enoyl-reducing) | H+ + NADH + (2E)-Dodecenoyl-[acp] => NAD + Dodecanoyl-ACP | cytosol | 2.3.1.85, 2.3.1.86 | k141_49_1975_599 | -
dodecanoyl-[acyl-carrier-protein]:malonyl-[acyl-carrier-protein] C-acyltransferase (decarboxylating) | H+ + Dodecanoyl-ACP + Malonyl-acyl-carrierprotein- => CO2 + 3-oxotetradecanoyl-acp + ACP | cytosol | 2.3.1.85, 2.3.1.86 | k141_49_1975_599 | -
(3R)-3-Hydroxytetradecanoyl-[acyl-carrier-protein]:NADP+ oxidoreductase | NADP + HMA <=> H+ + NADPH + 3-oxotetradecanoyl-acp | cytosol | 2.3.1.85, 2.3.1.86 | k141_49_1975_599 | -
Dodecanoyl-[acyl-carrier-protein] hydrolase | H2O + Dodecanoyl-ACP => H+ + ACP + ddca | cytosol | 3.1.2.21 | k141_157_2031_31 | -
(3R)-3-Hydroxybutanoyl-[acyl-carrier-protein] hydro-lyase | D-3-Hydroxyhexanoyl-[acp] <=> H2O + (2E)-Hexenoyl-[acp] | cytosol | 2.3.1.85, 2.3.1.86 | k141_49_1975_599 | -
Hexanoyl-[acyl-carrier protein]:malonyl-CoA C-acyltransferase(decarboxylating, oxoacyl- and enoyl-reducing) | H+ + NADH + (2E)-Hexenoyl-[acp] => NAD + Hexanoyl-ACP | cytosol | 2.3.1.85, 2.3.1.86 | k141_49_1975_599 | -
hexanoyl-[acyl-carrier protein]:malonyl-[acyl-carrier-protein] C-acyltransferase (decarboxylating) | H+ + Hexanoyl-ACP + Malonyl-acyl-carrierprotein- => CO2 + 3-oxooctanoyl-acp + ACP | cytosol | 2.3.1.85, 2.3.1.86 | k141_49_1975_599 | -
(3R)-3-Hydroxyoctanoyl-[acyl-carrier-protein]:NADP+ oxidoreductase | NADP + (R)-3-Hydroxyoctanoyl-[acyl-carrier protein] <=> H+ + NADPH + 3-oxooctanoyl-acp | cytosol | 2.3.1.85, 2.3.1.86 | k141_49_1975_599 | -
(3R)-3-Hydroxypalmitoyl-[acyl-carrier-protein] hydro-lyase | R-3-hydroxypalmitoyl-acyl-carrierprotein- <=> H2O + (2E)-Hexadecenoyl-[acp] | cytosol | 2.3.1.85, 2.3.1.86 | k141_49_1975_599 | -
Hexadecanoyl-[acyl-carrier protein]:malonyl-CoA C-acyltransferase(decarboxylating, oxoacyl- and enoyl-reducing) | H+ + NADH + (2E)-Hexadecenoyl-[acp] => NAD + hexadecanoyl-acp | cytosol | 2.3.1.85, 2.3.1.86 | k141_49_1975_599 | -
(3R)-3-Hydroxybutanoyl-[acyl-carrier-protein] hydro-lyase | (R)-3-Hydroxyoctanoyl-[acyl-carrier protein] => H2O + (2E)-Octenoyl-[acp] | cytosol | 2.3.1.85, 2.3.1.86 | k141_49_1975_599 | -
Octanoyl-[acyl-carrier protein]:malonyl-CoA C-acyltransferase(decarboxylating, oxoacyl- and enoyl-reducing) | H+ + NADH + (2E)-Octenoyl-[acp] => NAD + Octanoyl-ACP | cytosol | 2.3.1.85, 2.3.1.86 | k141_49_1975_599 | -
Octanoyl-[acyl-carrier protein]:malonyl-[acyl-carrier-protein] C-acyltransferase (decarboxylating) | H+ + Octanoyl-ACP + Malonyl-acyl-carrierprotein- => CO2 + 3-oxodecanoyl-acp + ACP | cytosol | 2.3.1.85, 2.3.1.86 | k141_49_1975_599 | -
(3R)-3-Hydroxydecanoyl-[acyl-carrier-protein]:NADP+ oxidoreductase | H+ + NADPH + 3-oxodecanoyl-acp => NADP + (R)-3-Hydroxydecanoyl-[acyl-carrier protein] | cytosol | 2.3.1.85, 2.3.1.86 | k141_49_1975_599 | -
(3R)-3-Hydroxybutanoyl-[acyl-carrier-protein] hydro-lyase | (R)-3-Hydroxydecanoyl-[acyl-carrier protein] <=> H2O + (2E)-Decenoyl-[acp] | cytosol | 2.3.1.85, 2.3.1.86 | k141_49_1975_599 | -
Decanoyl-[acyl-carrier protein]:malonyl-CoA C-acyltransferase(decarboxylating, oxoacyl- and enoyl-reducing) | H+ + NADH + (2E)-Decenoyl-[acp] => NAD + Decanoyl-ACP | cytosol | 2.3.1.85, 2.3.1.86 | k141_49_1975_599 | -
Decanoyl-[acyl-carrier protein]:malonyl-[acyl-carrier-protein] C-acyltransferase (decarboxylating) | H+ + Decanoyl-ACP + Malonyl-acyl-carrierprotein- => CO2 + 3-oxododecanoyl-acp + ACP | cytosol | 2.3.1.85, 2.3.1.86 | k141_49_1975_599 | -
(3R)-3-Hydroxydodecanoyl-[acyl-carrier-protein]:NADP+ oxidoreductase | NADP + D-3-Hydroxydodecanoyl-[acp] <=> H+ + NADPH + 3-oxododecanoyl-acp | cytosol | 2.3.1.85, 2.3.1.86 | k141_49_1975_599 | -
fatty-acyl-ACP hydrolase | H2O + Decanoyl-ACP => H+ + ACP + Decanoate | cytosol | 3.1.2.14 | - | -
fatty-acyl-ACP hydrolase | H2O + Octanoyl-ACP => H+ + ACP + octanoate | cytosol | 3.1.2.14 | - | -
(3R)-3-Hydroxypalmitoyl-[acyl-carrier-protein] hydro-lyase | HMA <=> H2O + (2E)-Tetradecenoyl-[acp] | cytosol | 2.3.1.85, 2.3.1.86 | k141_49_1975_599 | -
Tetradecanoyl-[acyl-carrier protein]:malonyl-CoA C-acyltransferase(decarboxylating, oxoacyl- and enoyl-reducing) | H+ + NADH + (2E)-Tetradecenoyl-[acp] => NAD + Myristoyl-ACP | cytosol | 2.3.1.85, 2.3.1.86 | k141_49_1975_599 | -
Tetradecanoyl-[acyl-carrier protein]:malonyl-[acyl-carrier-protein] C-acyltransferase (decarboxylating) | H+ + Myristoyl-ACP + Malonyl-acyl-carrierprotein- => CO2 + 3-oxohexadecanoyl-acp + ACP | cytosol | 2.3.1.85, 2.3.1.86 | k141_49_1975_599 | -
(3R)-3-Hydroxypalmitoyl-[acyl-carrier-protein]:NADP+ oxidoreductase | NADP + R-3-hydroxypalmitoyl-acyl-carrierprotein- <=> H+ + NADPH + 3-oxohexadecanoyl-acp | cytosol | 2.3.1.85, 2.3.1.86 | k141_49_1975_599 | -
fatty-acyl-ACP hydrolase | H2O + Myristoyl-ACP => H+ + ACP + Myristic acid | cytosol | 3.1.2.14 | - | -
(3R)-3-Hydroxybutanoyl-[acyl-carrier protein]:NADP+ oxidoreductase | NADP + (R)-3-Hydroxybutanoyl-[acyl-carrier protein] <=> H+ + NADPH + Acetoacetyl-ACP | cytosol | 2.3.1.85, 2.3.1.86 | k141_49_1975_599 | -
Acyl-[acyl-carrier-protein]:malonyl-[acyl-carrier-protein] C-acyltransferase (decarboxylating) | H+ + Malonyl-acyl-carrierprotein- + Acetyl-ACP => CO2 + Acetoacetyl-ACP + ACP | cytosol | 2.3.1.85, 2.3.1.86 | k141_49_1975_599 | -
fatty-acyl-ACP hydrolase | H2O + Octadecanoyl-ACP => H+ + ACP + ocdca | cytosol | 3.1.2.14 | - | -
RXN-9548 | H2O + Stearoyl-[acyl-carrier protein] => H+ + ACP + ocdca | cytosol | 3.1.2.14 | - | -

Genes: k141_49_1975_599, k141_157_2031_31

Subsystem: stearate biosynthesis II (bacteria and plants)